Glutamate metabolism in an organism or community that the file does not name
Subsystem of iMA945 (opencobra/m_model_collection), a genome-scale metabolic model of an organism or community that the file does not name. It holds 5 reactions.
The model file names no subsystems; reactions are grouped by the subsystem or pathway that their identifiers have in BiGG, VMH, KEGG or MetaCyc, so a group may be only a fragment of its pathway.

1. glutamine synthetase, EC 6.3.1.2
   glu-L + atp + nh4 -> pi + h + adp + gln-L  (cytoplasm)

2. glutaminase, EC 1.4.1.13, 1.4.7.1, 3.5.1.2
   h2o + gln-L -> glu-L + nh4  (cytoplasm)

3. Glutamate Decarboxylase, EC 4.1.1.15
   glu-L + h -> 4abut + co2  (cytoplasm)

4. glutamate dehydrogenase (NADP), EC 1.4.1.13, 1.4.1.3, 1.4.1.4
   glu-L + h2o + nadp <-> nadph + h + akg + nh4  (cytoplasm)

5. glutamate synthase (NADPH), EC 1.4.1.13
   nadph + h + akg + gln-L -> 2 glu-L + nadp  (cytoplasm)